Lactobacillus parabuchneri strain FAM23281 (Tjmoutinho/Lactobacillus): alpha-Linolenic acid metabolism
Organism: Lentilactobacillus parabuchneri
3 reactions and 3 genes.
The model file names no subsystems; reactions are grouped by the subsystem or pathway that their identifiers have in BiGG, VMH, KEGG or MetaCyc, so a group may be only a fragment of its pathway.

1. rxn07680, EC 1.1.1.211, 1.1.1.35
   NAD + 3-Hydroxy-OPC8-CoA ⇌ NADH + H+ + 3-Oxo-OPC8-CoA  (cytosol)
   Genes: 152331__SBML_DOT!SBML_DOT__peg_._1017 or 152331__SBML_DOT!SBML_DOT__peg_._1846 or 152331__SBML_DOT!SBML_DOT__peg_._902

2. rxn07688, EC 1.1.1.211, 1.1.1.35
   NAD + 3-Hydroxy-OPC4-CoA ⇌ NADH + H+ + 3-Oxo-OPC4-CoA  (cytosol)
   Genes: 152331__SBML_DOT!SBML_DOT__peg_._1017 or 152331__SBML_DOT!SBML_DOT__peg_._1846 or 152331__SBML_DOT!SBML_DOT__peg_._902

3. rxn07684, EC 1.1.1.211, 1.1.1.35
   NAD + 3-Hydroxy-OPC6-CoA ⇌ NADH + H+ + 3-Oxo-OPC6-CoA  (cytosol)
   Genes: 152331__SBML_DOT!SBML_DOT__peg_._1017 or 152331__SBML_DOT!SBML_DOT__peg_._1846 or 152331__SBML_DOT!SBML_DOT__peg_._902

Genes: 152331__SBML_DOT!SBML_DOT__peg_._1017, 152331__SBML_DOT!SBML_DOT__peg_._1846, 152331__SBML_DOT!SBML_DOT__peg_._902